AGORA2 Sarcina nov ERR2230135: genome-scale metabolic model of Sarcina nov ERR2230135 (version 2.01)
AGORA2 reconstructs the metabolism of human-associated microbes: drafts from KBase/ModelSEED refined with the DEMETER pipeline (Heinken et al. 2023, PMID 36658342).

The model has 1087 reactions, 1005 metabolites and 772 genes. Metabolites by compartment: cytosol 884, extracellular space 121.

Subsystems (reactions, genes):
- Glycerophospholipid metabolism: 176, 21
- Exchange/demand reaction: 131, 110
- Transport, extracellular: 130, 160
- Fatty acid synthesis: 77, 7
- Nucleotide interconversion: 56, 34
- Cell wall biosynthesis: 38, 18
- Glycolysis/gluconeogenesis: 30, 44
- Folate metabolism: 23, 19
- Pyrimidine synthesis: 23, 21
- Valine, leucine, and isoleucine metabolism: 22, 12
- Peptide metabolism: 18, 5
- Pyruvate metabolism: 17, 25
- Methionine and cysteine metabolism: 15, 16
- Vitamin B12 metabolism: 14, 8
- Ubiquinone and other terpenoid-quinone biosynthesis: 14, 1
- Terpenoid backbone biosynthesis: 14, 10
- Pentose phosphate pathway: 14, 21
- Aminosugar metabolism: 13, 23
- Starch and sucrose metabolism: 13, 20
- Glycine, serine, alanine, and threonine metabolism: 13, 18
- Arginine and proline metabolism: 12, 18
- Citric acid cycle: 11, 5
- Purine synthesis: 11, 10
- Histidine metabolism: 11, 13
- CoA synthesis: 10, 8
- Alanine and aspartate metabolism: 10, 16
- Phenylalanine metabolism: 10, 12
- Pyrimidine catabolism: 10, 6
- NAD metabolism: 10, 8
- Purine catabolism: 9, 8
- Tryptophan metabolism: 9, 9
- Reactions with no subsystem: 9, 12
- Fatty acid oxidation: 8, 4
- Lysine metabolism: 7, 7
- Urea cycle: 7, 8
- Thiamine metabolism: 7, 12
- Galactose metabolism: 7, 13
- Heme synthesis: 5, 5
- Fructose and mannose metabolism: 5, 6
- Glutamate metabolism: 5, 11
- Beta-alanine metabolism: 4, 2
- Nucleotide salvage pathway: 4, 5
- Cholesterol metabolism: 4, 5
- Vitamin B6 metabolism: 3, 2
- Butanoate metabolism: 3, 3
- Glutathione metabolism: 3, 6
- Tetrahydrobiopterin metabolism: 3, 2
- Others: 3, 4
- Vitamin B2 metabolism: 3, 3
- Glyoxylate and dicarboxylate metabolism: 3, 4
- Propanoate metabolism: 3, 6
- Tyrosine metabolism: 3, 9
- Unassigned: 3, 4
- Pentose and glucuronate interconversions: 2, 3
- Sulfur metabolism: 2, 4
- Nucleotide sugar metabolism: 2, 3
- tRNA Charging: 2, 2
- Nitrogen metabolism: 2, 2
- ROS detoxification: 2, 3
- Aminobenzoate degradation: 1, 2
- Biotin metabolism: 1, 3
- Miscellaneous: 1, 0
- Squalene and cholesterol synthesis: 1, 1
- Naphthalene degradation: 1, 1
- Oxidative phosphorylation: 1, 2
- Plant polysaccharide degradation: 1, 2
- Biosynthesis of siderophore group nonribosomal peptides: 1, 1
- Lipopolysaccharide biosynthesis: 1, 1